alpha-Linolenic acid metabolism - Lacinutrix sp. 5H-3-7-4
KEGG pathway lan00592
Organism: Lacinutrix sp. 5H-3-7-4 (Prokaryotes > Bacteria > Bacteroidota > Lacinutrix)
The steps and any description are KEGG's general ones. This genome's genes are matched to them by orthology.
Only part of this genome's gene assignments is listed here.
Class: Metabolism > Lipid metabolism

## Reactions
* 3-Oxo-OPC8-CoA => OPC6-CoA. OPC6-CoA + Acetyl-CoA <=> CoA + 3-Oxo-OPC8-CoA (R07891, EC 2.3.1.16). Catalysed by acetyl-CoA acyltransferase: Lacal_1968.
* 3-Oxo-OPC6-CoA => OPC4-CoA. OPC4-CoA + Acetyl-CoA <=> CoA + 3-Oxo-OPC6-CoA (R07895, EC 2.3.1.16). Catalysed by acetyl-CoA acyltransferase: Lacal_1968.
* 3-Oxo-OPC4-CoA => (+)-7-Isojasmonic acid CoA. (+)-7-Isojasmonic acid CoA + Acetyl-CoA <=> CoA + 3-Oxo-OPC4-CoA (R07899, EC 2.3.1.16). Catalysed by acetyl-CoA acyltransferase: Lacal_1968.
* Phosphatidylcholine => (9Z,12Z,15Z)-Octadecatrienoic acid. Phosphatidylcholine + H2O <=> 1-Acyl-sn-glycero-3-phosphocholine + (9Z,12Z,15Z)-Octadecatrienoic acid (R07859, EC 3.1.1.4). Catalysed by phospholipase A1/A2: Lacal_2817.
* Phosphatidylcholine => (9Z,12Z,15Z)-Octadecatrienoic acid. Phosphatidylcholine + H2O <=> 2-Acyl-sn-glycero-3-phosphocholine + (9Z,12Z,15Z)-Octadecatrienoic acid (R07860, EC 3.1.1.32). Catalysed by phospholipase A1/A2: Lacal_2817.
